Carbon fixation in photosynthetic organisms in an organism or community that the file does not name
Subsystem of Nmeningitidis (ParkinsonLab/Architect), a genome-scale metabolic model of an organism or community that the file does not name. It holds 14 reactions and 12 genes.

1. L-Alanine:2-oxoglutarate aminotransferase, EC 2.6.1.2
   L-Alanine; L-2-Aminopropionic acid; L-alpha-Alanine + 2-Oxoglutarate; Oxoglutaric acid; 2-Ketoglutaric acid; alpha-Ketoglutaric acid <=> Pyruvate; Pyruvic acid; 2-Oxopropanoate; 2-Oxopropanoic acid; Pyroracemic acid + L-Glutamate; L-Glutamic acid; L-Glutaminic acid; Glutamate  (cytosol)
   Genes: AAF41830_pep_chromosome_ASM880v1_Chromosome_1523436_1524650__1_gene_NMB1473_transcript_AAF41830_gene_biotype_protein_coding_transcript_biotype_protein_coding_description_aminotransferase__class_I

2. L-Aspartate:2-oxoglutarate aminotransferase, EC 2.6.1.1
   L-Aspartate; L-Aspartic acid; 2-Aminosuccinic acid; L-Asp + 2-Oxoglutarate; Oxoglutaric acid; 2-Ketoglutaric acid; alpha-Ketoglutaric acid <=> Oxaloacetate; Oxalacetic acid; Oxaloacetic acid; 2-Oxobutanedioic acid; 2-Oxosuccinic acid; keto-Oxaloacetate + L-Glutamate; L-Glutamic acid; L-Glutaminic acid; Glutamate  (cytosol)
   Genes: AAF40969_pep_chromosome_ASM880v1_Chromosome_561821_563014__1_gene_NMB0540_transcript_AAF40969_gene_biotype_protein_coding_transcript_biotype_protein_coding_gene_symbol_aspC_description_aspartate_aminotransferase

3. phosphate:oxaloacetate carboxy-lyase (adding phosphate;phosphoenolpyruvate-forming); Orthophosphate:oxaloacetate carboxyl-lyase (phosphorylating), EC 4.1.1.31
   Orthophosphate; Phosphate; Phosphoric acid; Orthophosphoric acid + Oxaloacetate; Oxalacetic acid; Oxaloacetic acid; 2-Oxobutanedioic acid; 2-Oxosuccinic acid; keto-Oxaloacetate <=> H2O; Water + Phosphoenolpyruvate; Phosphoenolpyruvic acid; PEP + CO2; Carbon dioxide  (cytosol)
   Genes: AAF42380_pep_chromosome_ASM880v1_Chromosome_2181630_2184332__1_gene_NMB2061_transcript_AAF42380_gene_biotype_protein_coding_transcript_biotype_protein_coding_gene_symbol_ppc_description_phosphoenolpyruvate_carboxylase

4. D-Fructose-1,6-bisphosphate 1-phosphohydrolase, EC 3.1.3.11
   D-Fructose 1,6-bisphosphate + H2O; Water <=> D-Fructose 6-phosphate; D-Fructose 6-phosphoric acid; Neuberg ester + Orthophosphate; Phosphate; Phosphoric acid; Orthophosphoric acid  (cytosol)
   Genes: AAF41456_pep_chromosome_ASM880v1_Chromosome_1078904_1079878__1_gene_NMB1060_transcript_AAF41456_gene_biotype_protein_coding_transcript_biotype_protein_coding_gene_symbol_fbp_description_fructose_1_6_bisphosphatase

5. D-glyceraldehyde-3-phosphate:NAD+ oxidoreductase (phosphorylating), EC 1.2.1.12
   D-Glyceraldehyde 3-phosphate; (2R)-2-Hydroxy-3-(phosphonooxy)-propanal; Glyceraldehyde 3-phosphate + Orthophosphate; Phosphate; Phosphoric acid; Orthophosphoric acid + NAD+; NAD; Nicotinamide adenine dinucleotide; DPN; Diphosphopyridine nucleotide; Nadide; beta-NAD+ <=> 3-Phospho-D-glyceroyl phosphate; 1,3-Bisphospho-D-glycerate; (R)-2-Hydroxy-3-(phosphonooxy)-1-monoanhydride with phosphoric propanoic acid; D-Glycerate 1,3-diphosphate + NADH; DPNH; Reduced nicotinamide adenine dinucleotide + H+; Hydron  (cytosol)
   Genes: AAF40664_pep_chromosome_ASM880v1_Chromosome_207302_208333__1_gene_NMB0207_transcript_AAF40664_gene_biotype_protein_coding_transcript_biotype_protein_coding_gene_symbol_gapA_1_description_glyceraldehyde_3_phosphate_dehydrogenase or AAF42467_pep_chromosome_ASM880v1_Chromosome_2268201_2269205__1_gene_NMB2159_transcript_AAF42467_gene_biotype_protein_coding_transcript_biotype_protein_coding_gene_symbol_gapA_2_description_glyceraldehyde_3_phosphate_dehydrogenase

6. ATP:3-phospho-D-glycerate 1-phosphotransferase, EC 2.7.2.3
   ATP; Adenosine 5'-triphosphate + 3-Phospho-D-glycerate; D-Glycerate 3-phosphate; 3-Phospho-(R)-glycerate; 3-Phosphoglycerate <=> ADP; Adenosine 5'-diphosphate + 3-Phospho-D-glyceroyl phosphate; 1,3-Bisphospho-D-glycerate; (R)-2-Hydroxy-3-(phosphonooxy)-1-monoanhydride with phosphoric propanoic acid; D-Glycerate 1,3-diphosphate  (cytosol)
   Genes: AAF40489_pep_chromosome_ASM880v1_Chromosome_6281_7492__1_gene_NMB0010_transcript_AAF40489_gene_biotype_protein_coding_transcript_biotype_protein_coding_gene_symbol_pgk_description_phosphoglycerate_kinase

7. Sedoheptulose 1,7-bisphosphate 1-phosphohydrolase, EC 3.1.3.11
   Sedoheptulose 1,7-bisphosphate; D-Sedoheptulose 1,7-bisphosphate; D-altro-Heptulose 1,7-biphosphate + H2O; Water <=> Sedoheptulose 7-phosphate; D-Sedoheptulose 7-phosphate; D-altro-Heptulose 7-phosphate; altro-Heptulose 7-phosphate + Orthophosphate; Phosphate; Phosphoric acid; Orthophosphoric acid  (cytosol)
   Genes: AAF41456_pep_chromosome_ASM880v1_Chromosome_1078904_1079878__1_gene_NMB1060_transcript_AAF41456_gene_biotype_protein_coding_transcript_biotype_protein_coding_gene_symbol_fbp_description_fructose_1_6_bisphosphatase

8. sedoheptulose-7-phosphate:D-glyceraldehyde-3-phosphate glycolaldehyde transferase, EC 2.2.1.1
   Sedoheptulose 7-phosphate; D-Sedoheptulose 7-phosphate; D-altro-Heptulose 7-phosphate; altro-Heptulose 7-phosphate + D-Glyceraldehyde 3-phosphate; (2R)-2-Hydroxy-3-(phosphonooxy)-propanal; Glyceraldehyde 3-phosphate <=> D-Ribose 5-phosphate; Ribose 5-phosphate + D-Xylulose 5-phosphate  (cytosol)
   Genes: AAF41816_pep_chromosome_ASM880v1_Chromosome_1504457_1506436_1_gene_NMB1457_transcript_AAF41816_gene_biotype_protein_coding_transcript_biotype_protein_coding_gene_symbol_tktA_description_transketolase

9. D-ribose-5-phosphate aldose-ketose-isomerase, EC 5.3.1.6
   D-Ribose 5-phosphate; Ribose 5-phosphate <=> D-Ribulose 5-phosphate  (cytosol)
   Genes: AAF41867_pep_chromosome_ASM880v1_Chromosome_1561301_1561972__1_gene_NMB1511_transcript_AAF41867_gene_biotype_protein_coding_transcript_biotype_protein_coding_gene_symbol_rpiA_description_ribose_5_phosphate_isomerase_A

10. D-Ribulose-5-phosphate 3-epimerase, EC 5.1.3.1
   D-Ribulose 5-phosphate <=> D-Xylulose 5-phosphate  (cytosol)
   Genes: AAF41625_pep_chromosome_ASM880v1_Chromosome_1250984_1251712__1_gene_NMB1244_transcript_AAF41625_gene_biotype_protein_coding_transcript_biotype_protein_coding_gene_symbol_rpe_description_ribulose_phosphate_3_epimerase

11. D-Fructose 6-phosphate:D-glyceraldehyde-3-phosphate glycolaldehyde transferase, EC 2.2.1.1
   D-Fructose 6-phosphate; D-Fructose 6-phosphoric acid; Neuberg ester + D-Glyceraldehyde 3-phosphate; (2R)-2-Hydroxy-3-(phosphonooxy)-propanal; Glyceraldehyde 3-phosphate <=> D-Erythrose 4-phosphate + D-Xylulose 5-phosphate  (cytosol)
   Genes: AAF41816_pep_chromosome_ASM880v1_Chromosome_1504457_1506436_1_gene_NMB1457_transcript_AAF41816_gene_biotype_protein_coding_transcript_biotype_protein_coding_gene_symbol_tktA_description_transketolase

12. sedoheptulose 1,7-bisphosphate D-glyceraldehyde-3-phosphate-lyase, EC 4.1.2.13
   Sedoheptulose 1,7-bisphosphate; D-Sedoheptulose 1,7-bisphosphate; D-altro-Heptulose 1,7-biphosphate <=> Glycerone phosphate; Dihydroxyacetone phosphate; 3-Hydroxy-2-oxopropyl phosphate + D-Erythrose 4-phosphate  (cytosol)
   Genes: AAF42203_pep_chromosome_ASM880v1_Chromosome_1974134_1975198_1_gene_NMB1869_transcript_AAF42203_gene_biotype_protein_coding_transcript_biotype_protein_coding_gene_symbol_cbbA_description_fructose_bisphosphate_aldolase

13. D-glyceraldehyde-3-phosphate aldose-ketose-isomerase, EC 5.3.1.1
   D-Glyceraldehyde 3-phosphate; (2R)-2-Hydroxy-3-(phosphonooxy)-propanal; Glyceraldehyde 3-phosphate <=> Glycerone phosphate; Dihydroxyacetone phosphate; 3-Hydroxy-2-oxopropyl phosphate  (cytosol)
   Genes: AAF42221_pep_chromosome_ASM880v1_Chromosome_1990609_1991382_1_gene_NMB1887_transcript_AAF42221_gene_biotype_protein_coding_transcript_biotype_protein_coding_gene_symbol_tpiA_description_triosephosphate_isomerase

14. D-fructose-1,6-bisphosphate D-glyceraldehyde-3-phosphate-lyase (glycerone-phosphate-forming), EC 4.1.2.13
   D-Fructose 1,6-bisphosphate <=> Glycerone phosphate; Dihydroxyacetone phosphate; 3-Hydroxy-2-oxopropyl phosphate + D-Glyceraldehyde 3-phosphate; (2R)-2-Hydroxy-3-(phosphonooxy)-propanal; Glyceraldehyde 3-phosphate  (cytosol)
   Genes: AAF42203_pep_chromosome_ASM880v1_Chromosome_1974134_1975198_1_gene_NMB1869_transcript_AAF42203_gene_biotype_protein_coding_transcript_biotype_protein_coding_gene_symbol_cbbA_description_fructose_bisphosphate_aldolase

Genes: AAF41830_pep_chromosome_ASM880v1_Chromosome_1523436_1524650__1_gene_NMB1473_transcript_AAF41830_gene_biotype_protein_coding_transcript_biotype_protein_coding_description_aminotransferase__class_I, AAF42380_pep_chromosome_ASM880v1_Chromosome_2181630_2184332__1_gene_NMB2061_transcript_AAF42380_gene_biotype_protein_coding_transcript_biotype_protein_coding_gene_symbol_ppc_description_phosphoenolpyruvate_carboxylase, AAF40969_pep_chromosome_ASM880v1_Chromosome_561821_563014__1_gene_NMB0540_transcript_AAF40969_gene_biotype_protein_coding_transcript_biotype_protein_coding_gene_symbol_aspC_description_aspartate_aminotransferase, AAF41456_pep_chromosome_ASM880v1_Chromosome_1078904_1079878__1_gene_NMB1060_transcript_AAF41456_gene_biotype_protein_coding_transcript_biotype_protein_coding_gene_symbol_fbp_description_fructose_1_6_bisphosphatase, AAF42221_pep_chromosome_ASM880v1_Chromosome_1990609_1991382_1_gene_NMB1887_transcript_AAF42221_gene_biotype_protein_coding_transcript_biotype_protein_coding_gene_symbol_tpiA_description_triosephosphate_isomerase, AAF41867_pep_chromosome_ASM880v1_Chromosome_1561301_1561972__1_gene_NMB1511_transcript_AAF41867_gene_biotype_protein_coding_transcript_biotype_protein_coding_gene_symbol_rpiA_description_ribose_5_phosphate_isomerase_A, AAF40664_pep_chromosome_ASM880v1_Chromosome_207302_208333__1_gene_NMB0207_transcript_AAF40664_gene_biotype_protein_coding_transcript_biotype_protein_coding_gene_symbol_gapA_1_description_glyceraldehyde_3_phosphate_dehydrogenase, AAF42467_pep_chromosome_ASM880v1_Chromosome_2268201_2269205__1_gene_NMB2159_transcript_AAF42467_gene_biotype_protein_coding_transcript_biotype_protein_coding_gene_symbol_gapA_2_description_glyceraldehyde_3_phosphate_dehydrogenase, AAF41816_pep_chromosome_ASM880v1_Chromosome_1504457_1506436_1_gene_NMB1457_transcript_AAF41816_gene_biotype_protein_coding_transcript_biotype_protein_coding_gene_symbol_tktA_description_transketolase, AAF42203_pep_chromosome_ASM880v1_Chromosome_1974134_1975198_1_gene_NMB1869_transcript_AAF42203_gene_biotype_protein_coding_transcript_biotype_protein_coding_gene_symbol_cbbA_description_fructose_bisphosphate_aldolase, AAF40489_pep_chromosome_ASM880v1_Chromosome_6281_7492__1_gene_NMB0010_transcript_AAF40489_gene_biotype_protein_coding_transcript_biotype_protein_coding_gene_symbol_pgk_description_phosphoglycerate_kinase, AAF41625_pep_chromosome_ASM880v1_Chromosome_1250984_1251712__1_gene_NMB1244_transcript_AAF41625_gene_biotype_protein_coding_transcript_biotype_protein_coding_gene_symbol_rpe_description_ribulose_phosphate_3_epimerase